Cardiolipin Biosynthesis CL(i-12:0/18:2(9Z,11Z)/i-14:0/i-21:0) (SMP0049281, PW050189)

Organism: Homo sapiens
Category: Disease

Reactions and transport:
1. NADH + Dihydroxyacetone phosphate + Hydrogen Ion => NAD + Glycerol 3-phosphate; catalysed by Glycerol-3-phosphate dehydrogenase [NAD(+)], cytoplasmic (GPD1)
2. Isododecanoyl-CoA + Glycerol 3-phosphate => Coenzyme A + LPA(i-12:0/0:0); catalysed by Glycerol-3-phosphate acyltransferase 1, mitochondrial (GPAM)
3. LPA(i-12:0/0:0) + (9Z,11Z)-Octadecadienoyl-CoA => Coenzyme A + PA(i-12:0/18:2(9Z,11Z)); catalysed by 1-acyl-sn-glycerol-3-phosphate acyltransferase epsilon (AGPAT5)
4. Cytidine triphosphate + PA(i-12:0/18:2(9Z,11Z)) => CDP-DG(i-12:0/18:2(9Z,11Z)) + Pyrophosphate; catalysed by Phosphatidate cytidylyltransferase 2 (CDS2); EC 2.7.7.41
5. CDP-DG(i-12:0/18:2(9Z,11Z)) + Glycerol 3-phosphate => Cytidine monophosphate + PGP(i-12:0/18:2(9Z,11Z)); catalysed by CDP-diacylglycerol--glycerol-3-phosphate 3-phosphatidyltransferase, mitochondrial (PGS1); EC 2.7.8.5
6. PGP(i-12:0/18:2(9Z,11Z)) + Water => PG(i-12:0/18:2(9Z,11Z)) + Phosphate; catalysed by Phosphatidylglycerophosphatase and protein-tyrosine phosphatase 1 (PTPMT1)
7. CDP-DG(i-14:0/i-21:0) + PG(i-12:0/18:2(9Z,11Z)) => Cytidine monophosphate + CL(i-12:0/18:2(9Z,11Z)/i-14:0/i-21:0); catalysed by Cardiolipin synthase (CRLS1)

Linked pathways:
Glycolysis via Dihydroxyacetone phosphate

Proteins:
Phosphatidate cytidylyltransferase 2 (CDS2, O95674); Cardiolipin synthase (CRLS1, Q9UJA2); CDP-diacylglycerol--glycerol-3-phosphate 3-phosphatidyltransferase, mitochondrial (PGS1, Q32NB8); Glycerol-3-phosphate acyltransferase 1, mitochondrial (GPAM, Q9HCL2); Glycerol-3-phosphate dehydrogenase [NAD(+)], cytoplasmic (GPD1, P21695); Phosphatidylglycerophosphatase and protein-tyrosine phosphatase 1 (PTPMT1, Q8WUK0); 1-acyl-sn-glycerol-3-phosphate acyltransferase epsilon (AGPAT5, Q9NUQ2)

Metabolites:
(9Z,11Z)-Octadecadienoyl-CoA; CDP-DG(i-12:0/18:2(9Z,11Z)); CDP-DG(i-14:0/i-21:0); CL(i-12:0/18:2(9Z,11Z)/i-14:0/i-21:0); Coenzyme A; Cytidine monophosphate; Cytidine triphosphate; Dihydroxyacetone phosphate; Glycerol 3-phosphate; Hydrogen Ion; Isododecanoyl-CoA; LPA(i-12:0/0:0); NAD; NADH; PA(i-12:0/18:2(9Z,11Z)); PG(i-12:0/18:2(9Z,11Z)); PGP(i-12:0/18:2(9Z,11Z)); Phosphate; Pyrophosphate; Water

Description:
Cardiolipin (CL) is an important component of the inner mitochondrial membrane where it constitutes about 20% of the total lipid composition. It is essential for the optimal function of numerous enzymes that are involved in mitochondrial energy metabolism. (Wikipedia) Cardiolipin biosynthesis occurs mainly in the mitochondria, but there also exists an alternative synthesis route for CDP-diacylglycerol that takes place in the endoplasmic reticulum. This second route may supplement this pathway. All membrane-localized enzymes are coloured dark green in the image. First, dihydroxyacetone phosphate (or glycerone phosphate) from glycolysis is used by the cytosolic enzyme glycerol-3-phosphate dehydrogenase [NAD(+)] to synthesize sn-glycerol 3-phosphate. Second, the mitochondrial outer membrane enzyme glycerol-3-phosphate acyltransferase esterifies an acyl-group to the sn-1 position of sn-glycerol 3-phosphate to form 1-acyl-sn-glycerol 3-phosphate (lysophosphatidic acid or LPA). Third, the enzyme 1-acyl-sn-glycerol-3-phosphate acyltransferase converts LPA into phosphatidic acid (PA or 1,2-diacyl-sn-glycerol 3-phosphate) by esterifying an acyl-group to the sn-2 position of the glycerol backbone. PA is then transferred to the inner mitochondrial membrane to continue cardiolipin synthesis. Fourth, magnesium-dependent phosphatidate cytidylyltransferase catalyzes the conversion of PA into CDP-diacylglycerol. Fifth, CDP-diacylglycerol--glycerol-3-phosphate 3-phosphatidyltransferase synthesizes phosphatidylglycerophosphate (PGP). Sixth, phosphatidylglycerophosphatase and protein-tyrosine phosphatase dephosphorylates PGP to form phosphatidylglycerol (PG). Last, cardiolipin synthase catalyzes the synthesis of cardiolipin by transferring a phosphatidyl group from a second CDP-diacylglycerol to PG. It requires a divalent metal cation cofactor. Newly synthesized cardiolipins undergo remodeling, a process carried out by the enzyme tafazzin. A mutated tafazzin gene disrupts this post-synthetic remodeling and causes Barth syndrome (BTHS), an X-linked human disease (PMID: 16973164). BTHS patients seem to lack acyl specificity and consequently, many potential cardiolipin species can exist (PMID: 16226238).

References:
PMID 16678169, PMID 21173190, PMID 22409430, PMID 18238778, PMID 16460752, PMID 24549054, PMID 7772607, PMID 14702039, PMID 17974005